CG (cumbof/muODE): genome-scale metabolic model of an organism or community that the file does not name
File CG.xml.gz in the GitHub repository cumbof/muODE.
gapseq version: 2.1.0; Sequence DB version: 1.5 (Bacteria, 2026-05-29)

The model has 2109 reactions, 1775 metabolites and 825 genes. Metabolites by compartment: cytosol 1580, extracellular space 180, periplasm 15.

Subsystems (reactions, genes):
- Reactions with no subsystem: 419, 225
- Exchange and demand reactions: 180, 0
- palmitate biosynthesis II (type II fatty acid synthase): 114, 10
- stearate biosynthesis II (bacteria and plants): 114, 10
- PWY-8279: 113, 10
- stearate biosynthesis IV: 100, 9
- anteiso-branched-chain fatty acid biosynthesis: 90, 16
- odd iso-branched-chain fatty acid biosynthesis: 90, 16
- even iso-branched-chain fatty acid biosynthesis: 90, 16
- fatty acid elongation -- saturated: 88, 6
- mycolate biosynthesis: 84, 9
- heterolactic fermentation: 83, 22
- palmitoleate biosynthesis I (from (5Z)-dodec-5-enoate): 81, 10
- (5Z)-dodecenoate biosynthesis II: 80, 7
- glycolysis III (from glucose): 77, 13
- streptorubin B biosynthesis: 77, 6
- 8-amino-7-oxononanoate biosynthesis I: 76, 7
- gondoate biosynthesis (anaerobic): 75, 6
- oleate biosynthesis IV (anaerobic): 75, 6
- (5Z)-dodecenoate biosynthesis I: 75, 6
- BIFIDOSHUNT2: 72, 15
- Bifidobacterium shunt: 71, 15
- cis-vaccenate biosynthesis: 71, 10
- 1,3-propanediol biosynthesis (engineered): 62, 8
- 8-amino-7-oxononanoate biosynthesis IV: 59, 5
- glycogen degradation I: 58, 11
- octane oxidation: 57, 4
- glycogen degradation II: 57, 8
- MUC-GLYCAN DEG: 53, 15
- sucrose degradation III (sucrose invertase): 47, 6
- L-tryptophan degradation V (side chain pathway): 47, 11
- oleate beta-oxidation: 46, 2
- glycolysis I (from glucose 6-phosphate): 44, 14
- ethanol degradation II: 44, 11
- 6-gingerol analog biosynthesis (engineered): 44, 3
- PWY-8427: 44, 3
- fatty acid salvage: 43, 2
- aromatic biogenic amine degradation (bacteria): 42, 4
- glucose and glucose-1-phosphate degradation: 42, 4
- GDP-glucose biosynthesis: 42, 4
- trehalose degradation IV: 41, 2
- glycolysis II (from fructose 6-phosphate): 40, 12
- palmitate biosynthesis I (type I fatty acid synthase): 40, 11
- pyruvate fermentation to isobutanol (engineered): 39, 18
- trehalose degradation I (low osmolarity): 39, 2
- glycolysis IV (plant cytosol): 37, 12
- trehalose degradation II (cytosolic): 37, 1
- long chain fatty acid ester synthesis (engineered): 35, 5
- formaldehyde assimilation II (assimilatory RuMP Cycle): 33, 8
- long-chain fatty acid activation: 33, 1
- wax esters biosynthesis II: 33, 1
- melibiose degradation: 31, 1
- L-tyrosine degradation V (Stickland reaction): 28, 7
- 3-methylbutanol biosynthesis (engineered): 28, 18
- butanol and isobutanol biosynthesis (engineered): 27, 19
- L-phenylalanine degradation VI (Stickland reaction): 27, 7
- methylglyoxal degradation III: 27, 12
- PWY-8017-2: 25, 7
- L-isoleucine biosynthesis I (from threonine): 24, 13
- acetylene degradation: 24, 15
- ethanolamine utilization: 24, 15
- limonene degradation IV (anaerobic): 24, 4
- L-tryptophan degradation VI (via tryptamine): 24, 2
- L-valine degradation II: 24, 12
- hypotaurine degradation: 23, 3
- (S)-propane-1,2-diol degradation: 23, 14
- Calvin-Benson-Bassham cycle: 23, 9
- L-isoleucine biosynthesis III: 22, 14
- gluconeogenesis I: 22, 18
- pyruvate fermentation to ethanol I: 22, 14
- pyrimidine ribonucleosides salvage I: 22, 1
- L-valine biosynthesis: 21, 10
- pyrimidine deoxyribonucleotides biosynthesis from CTP: 21, 26
- adenosine deoxyribonucleotides de novo biosynthesis II: 21, 4
- guanosine deoxyribonucleotides de novo biosynthesis II: 21, 4
- pyruvate fermentation to ethanol III: 21, 11
- TYR-DEG-4HPAC: 21, 3
- tRNA charging: 21, 23
- pyruvate fermentation to ethanol II: 20, 14
- adenine and adenosine salvage III: 20, 4
- ethanol degradation I: 20, 11
- L-methionine biosynthesis I: 20, 24
- pyrimidine deoxyribonucleotides de novo biosynthesis III: 19, 25
- pyrimidine deoxyribonucleotides de novo biosynthesis I: 19, 25
- guanine and guanosine salvage II: 19, 6
- methylaspartate cycle: 19, 14
- phenylethylamine degradation I: 19, 2
- guanine and guanosine salvage: 18, 4
- Entner-Doudoroff pathway III (semi-phosphorylative): 18, 16
- pentose phosphate pathway (non-oxidative branch) II: 18, 7
- L-isoleucine biosynthesis II: 17, 16
- UTP and CTP de novo biosynthesis: 17, 4
- pyrimidine deoxyribonucleotides de novo biosynthesis II: 17, 3
- guanosine ribonucleotides de novo biosynthesis: 17, 4
- guanosine deoxyribonucleotides de novo biosynthesis I: 17, 3
- adenosine deoxyribonucleotides de novo biosynthesis: 17, 3
- PWY-8440: 17, 15
- phosphatidylethanolamine biosynthesis I: 17, 1
- peptidoglycan recycling I: 16, 10
- ppGpp biosynthesis: 16, 2
- pyrimidine deoxyribonucleotide phosphorylation: 16, 3
- TCA cycle IV (2-oxoglutarate decarboxylase): 16, 11
- reductive TCA cycle I: 16, 10
- TCA cycle I (prokaryotic): 16, 14
- L-tryptophan degradation IV (via indole-3-lactate): 16, 3
- purine ribonucleosides degradation: 16, 5
- L-isoleucine biosynthesis IV: 15, 10
- alpha-tomatine degradation: 15, 13
- CMP phosphorylation: 15, 3
- adenine and adenosine salvage I: 15, 3
- partial TCA cycle (obligate autotrophs): 15, 10
- TCA cycle V (2-oxoglutarate synthase): 15, 10
- TCA cycle VII (acetate-producers): 15, 10
- TCA cycle VI (Helicobacter): 15, 10
- starch biosynthesis: 15, 11
- 1,3-dimethylbenzene degradation to 3-methylbenzoate: 15, 8
- 1,4-dimethylbenzene degradation to 4-methylbenzoate: 15, 8
- toluene degradation to benzoate: 15, 8
- 2,5-xylenol and 3,5-xylenol degradation: 15, 11
- EXC-STARCH-N27: 14, 22
- purine deoxyribonucleosides salvage: 14, 2
- PEPTIDOGLYCANSYN-PWY2: 14, 12
- D-galactose degradation I (Leloir pathway): 14, 7
- L-phenylalanine biosynthesis I: 14, 4
- L-tyrosine biosynthesis I: 14, 5
- methylerythritol phosphate pathway I: 14, 8
- methylerythritol phosphate pathway II: 14, 8
- 3-chlorotoluene degradation II: 14, 8
- m-cresol degradation: 14, 8
- purine nucleobases degradation II (anaerobic): 13, 6
- L-tyrosine degradation IV (to 4-methylphenol): 13, 4
- L-tyrosine degradation I: 13, 4
- N10-formyl-tetrahydrofolate biosynthesis: 13, 11
- pentose phosphate pathway (non-oxidative branch): 13, 4
- LNT-DEGRADATION: 13, 31
- inosine 5'-phosphate degradation: 13, 3
- xanthine and xanthosine salvage: 13, 4
- adenine and adenosine salvage V: 13, 2
- purine deoxyribonucleosides degradation I: 13, 2
- adenosine nucleotides degradation II: 13, 2
- fatty acid biosynthesis initiation I: 13, 8
- UDP-N-acetylmuramoyl-pentapeptide biosynthesis II (lysine-containing): 12, 10
- L-phenylalanine degradation II (anaerobic): 12, 4
- L-tyrosine degradation II: 12, 3
- 4-hydroxyphenylpyruvate biosynthesis: 12, 3
- sucrose degradation II (sucrose synthase): 12, 6
- sucrose degradation IV (sucrose phosphorylase): 12, 6
- muropeptide degradation: 12, 2
- L-valine degradation I: 12, 8
- guanosine nucleotides degradation III: 12, 3
- salinosporamide A biosynthesis: 12, 3
- fluoroacetate and fluorothreonine biosynthesis: 12, 3
- reductive glycine pathway of autotrophic CO2 fixation: 11, 8
- L-arginine biosynthesis I (via L-ornithine): 11, 11
- UMP biosynthesis II: 11, 8
- pyruvate fermentation to butanol I: 11, 13
- uracil degradation I (reductive): 11, 5
- thymine degradation: 11, 5
- FOLATE-SYN-GS1: 11, 9
- L-leucine biosynthesis: 11, 10
- D-galacturonate degradation I: 11, 11
- L-histidine biosynthesis: 11, 9
- L-leucine degradation I: 11, 10
- adenine salvage: 10, 7
- glycine cleavage: 10, 7
- L-arginine biosynthesis II (acetyl cycle): 10, 10
- L-arginine biosynthesis III (via N-acetyl-L-citrulline): 10, 9
- UDP-N-acetylmuramoyl-pentapeptide biosynthesis I (meso-diaminopimelate containing): 10, 10
- reductive TCA cycle II: 10, 12
- formaldehyde assimilation I (serine pathway): 10, 8
- adipate degradation: 10, 1
- tetrahydrofolate biosynthesis: 10, 8
- glycogen biosynthesis I (from ADP-D-Glucose): 10, 8
- dTDP-L-rhamnose biosynthesis: 10, 6
- pentose phosphate pathway (partial): 10, 2
- pyrimidine deoxyribonucleosides degradation: 10, 3
- di-trans,poly-cis-undecaprenyl phosphate biosynthesis: 10, 2
- (S)-lactate fermentation to propanoate, acetate and hydrogen: 9, 12
- L-threonine degradation I: 9, 8
- L-proline biosynthesis I: 9, 4
- L-arginine degradation X (arginine monooxygenase pathway): 9, 2
- TCA cycle VIII (Chlamydia): 9, 9
- indole-3-acetate biosynthesis VI (bacteria): 9, 3
- 3-hydroxypropanoate cycle: 9, 4
- L-lysine degradation X: 9, 6
- L-lysine biosynthesis V: 9, 5
- photorespiration II: 9, 12
- mandelate degradation I: 9, 1
- BAI-PWY: 9, 6
- pyruvate decarboxylation to acetyl CoA: 8, 9
- chitin degradation II (Vibrio): 8, 1
- chitin degradation III (Serratia): 8, 1
- peptidoglycan recycling II: 8, 1
- L-proline degradation I: 8, 3
- ammonia assimilation cycle III: 8, 15
- L-glutamate degradation II: 8, 7
- sulfolactate degradation III: 8, 4
- (R)-cysteate degradation: 8, 5
- L-lysine biosynthesis I: 8, 9
- L-lysine biosynthesis II: 8, 8
- L-lysine biosynthesis III: 8, 6
- L-lysine biosynthesis VI: 8, 9
- L-lysine degradation I: 8, 4
- PWY-8187: 8, 5
- UMP biosynthesis I: 8, 7
- UMP biosynthesis III: 8, 9
- L-ascorbate degradation II (bacterial, aerobic): 8, 9
- UDP-N-acetylmuramoyl-pentapeptide biosynthesis III (meso-diaminopimelate containing): 8, 7
- TRPSYN-PWY2: 8, 6
- formaldehyde oxidation I: 8, 4
- glucosylglycerol biosynthesis: 8, 6
- folate transformations I: 8, 5
- 4-deoxy-L-threo-hex-4-enopyranuronate degradation: 8, 12
- L-isoleucine degradation I: 8, 7
- beta-D-glucuronide and D-glucuronate degradation: 8, 2
- 4-coumarate degradation (anaerobic): 8, 3
- 4-coumarate degradation (aerobic): 8, 3
- trans-caffeate degradation (aerobic): 8, 3
- pyrimidine ribonucleosides degradation: 8, 3
- pyruvate fermentation to (R)-acetoin I: 7, 4
- pyruvate fermentation to (R)-acetoin II: 7, 4
- pyruvate fermentation to (S)-acetoin: 7, 4
- NAD phosphorylation and dephosphorylation: 7, 2
- 2-oxoisovalerate decarboxylation to isobutanoyl-CoA: 7, 6
- 2-oxoglutarate decarboxylation to succinyl-CoA: 7, 6
- ethylene biosynthesis II (microbes): 7, 1
- L-asparagine biosynthesis III (tRNA-dependent): 7, 8
- indole-3-acetate biosynthesis III (bacteria): 7, 1
- indole-3-acetate biosynthesis IV (bacteria): 7, 1
- acrylonitrile degradation I: 7, 1
- L-aspartate degradation I: 7, 3
- L-aspartate biosynthesis: 7, 3
- L-lysine degradation V: 7, 13
- THRBIOSYN-GS: 7, 5
- L-ornithine degradation II (Stickland reaction): 7, 15
- L-tryptophan biosynthesis: 7, 6
- UDP-N-acetyl-D-glucosamine biosynthesis I: 7, 4
- GDP-mannose biosynthesis: 7, 5
- 1,5-anhydrofructose degradation: 7, 4
- L-cysteine degradation II: 7, 22
- S-(6-hydroxy-4-methylhexan-4-yl)-L-cysteinylglycine degradation: 7, 22
- folate polyglutamylation: 7, 3
- LWP-GS: 7, 4
- CDP-6-deoxy-D-gulose biosynthesis: 7, 5
- glycogen biosynthesis III (from alpha-maltose 1-phosphate): 7, 5
- D-fructuronate degradation: 7, 13
- glyoxylate cycle: 7, 6
- pectin degradation II: 7, 2
- cob(II)yrinate a,c-diamide biosynthesis II (late cobalt incorporation): 7, 3
- bile acid 7alpha-dehydroxylation: 7, 6
- bile acid 7beta-dehydroxylation: 7, 6
- (aminomethyl)phosphonate degradation: 6, 2
- glyphosate degradation III: 6, 2
- glycolate and glyoxylate degradation I: 6, 4
- tetrapyrrole biosynthesis I (from glutamate): 6, 5
- tetrapyrrole biosynthesis II (from glycine): 6, 3
- NAD phosphorylation and transhydrogenation: 6, 1
- PWY-8148: 6, 1
- reductive acetyl coenzyme A pathway I (homoacetogenic bacteria): 6, 6
- S-adenosyl-L-methionine salvage I: 6, 3
- PWY-6151-GS: 6, 3
- adenine and adenosine salvage II: 6, 5
- glycine betaine degradation I: 6, 2
- glycine betaine degradation III: 6, 2
- 2'-deoxy-alpha-D-ribose 1-phosphate degradation: 6, 8
- L-isoleucine biosynthesis V: 6, 2
- L-arginine degradation I (arginase pathway): 6, 1
- L-ornithine biosynthesis I: 6, 6
- L-alanine degradation I: 6, 12
- ansatrienin biosynthesis: 6, 12
- PWY-8072: 6, 12
- vancomycin resistance II: 6, 12
- L-cysteine biosynthesis I: 6, 4
- methanofuran biosynthesis: 6, 1
- L-dopa degradation II (bacterial): 6, 1
- coenzyme B biosynthesis: 6, 2
- ethylene glycol biosynthesis (engineered): 6, 13
- chitin derivatives degradation: 6, 7
- L-cysteine biosynthesis III (from L-homocysteine): 6, 22
- putrescine degradation I: 6, 4
- streptomycin biosynthesis: 6, 4
- 3,6-anhydro-alpha-L-galactopyranose degradation: 6, 9
- biotin-carboxyl carrier protein assembly: 6, 3
- lactose degradation III: 6, 13
- N-acetylneuraminate and N-acetylmannosamine degradation II: 6, 5
- L-arginine degradation VI (arginase 2 pathway): 6, 2
- D-phenylglycine degradation: 6, 1
- ethylene glycol degradation: 6, 5
- nicotinate degradation III: 6, 16
- p-cymene degradation to p-cumate: 6, 4
- coumarins biosynthesis (engineered): 6, 2
- chorismate biosynthesis from 3-dehydroquinate: 6, 4
- pyridoxal 5'-phosphate biosynthesis I: 6, 6
- L-arginine degradation IX (arginine:pyruvate transaminase pathway): 6, 3
- thiamine salvage IV (yeast): 6, 4
- pinoresinol degradation: 6, 1
- cob(II)yrinate a,c-diamide biosynthesis I (early cobalt insertion): 6, 3
- acyl-[acyl-carrier protein] thioesterase pathway: 6, 4
- palmitoleate biosynthesis II (plants and bacteria): 6, 4
- bacterial bioluminescence: 6, 4
- mycobacterial sulfolipid biosynthesis: 6, 4
- crotonyl-CoA/ethylmalonyl-CoA/hydroxybutyryl-CoA cycle (engineered): 6, 3
- adenosine ribonucleotides de novo biosynthesis: 5, 5
- urea cycle: 5, 6
- ARGDEGRAD-PWY2: 5, 9
- NAD salvage pathway I (PNC VI cycle): 5, 3
- protocatechuate degradation I (meta-cleavage pathway): 5, 7
- gallate degradation III (anaerobic): 5, 5
- L-glutamate biosynthesis I: 5, 11
- ammonia assimilation cycle II: 5, 11
- glutaminyl-tRNAgln biosynthesis via transamidation: 5, 5
- purine nucleobases degradation I (anaerobic): 5, 7
- ARGSYN-SUCC-PWY: 5, 5
- L-arginine biosynthesis IV (archaebacteria): 5, 6
- staphyloferrin A biosynthesis: 5, 12
- staphylopine biosynthesis: 5, 12
- PWY-8140: 5, 12
- L-cysteine biosynthesis VII (from S-sulfo-L-cysteine): 5, 2
- L-methionine degradation II: 5, 16
- L-phenylalanine biosynthesis II: 5, 4
- erythritol biosynthesis I: 5, 10
- D-sorbitol degradation I: 5, 2
- pentose phosphate pathway (oxidative branch) I: 5, 2
- beta-alanine biosynthesis II: 5, 1
- UDP-alpha-D-glucose biosynthesis I: 5, 3
- Entner-Doudoroff shunt: 5, 6
- sedoheptulose bisphosphate bypass: 5, 4
- 5-aminoimidazole ribonucleotide biosynthesis I: 5, 4
- pyrimidine ribonucleosides salvage II: 5, 3
- inosine-5'-phosphate biosynthesis I: 5, 6
- L-leucine degradation IV (Stickland reaction): 5, 5
- 4-nitrotoluene degradation I: 5, 3
- (-)-dehydrodiconiferyl alcohol degradation: 5, 3
- L-threonine degradation III (to methylglyoxal): 5, 6
- D-glucarate degradation I: 5, 4
- N-acetylneuraminate and N-acetylmannosamine degradation I: 5, 4
- dTDP-D-desosamine biosynthesis: 5, 3
- dTDP-N-acetylviosamine biosynthesis: 5, 3
- inulin degradation: 5, 1
- allantoin degradation to ureidoglycolate II (ammonia producing): 5, 3
- atrazine degradation I (aerobic): 5, 1
- cyclopropane fatty acid (CFA) biosynthesis: 5, 1
- peptidoglycan maturation (meso-diaminopimelate containing): 5, 7
- methyl ketone biosynthesis (engineered): 5, 1
- propanoyl-CoA degradation II: 5, 1
- superoxide radicals degradation: 4, 5
- PWY2: 4, 5
- poly(ribitol phosphate) wall teichoic acid biosynthesis I (B. subtilis): 4, 22
- poly(ribitol phosphate) wall teichoic acid biosynthesis II (S. aureus): 4, 22
- poly(3-O-beta-D-glucopyranosyl-N-acetylgalactosamine 1-phosphate) wall teichoic acid biosynthesis: 4, 22
- poly(glycerol phosphate) wall teichoic acid biosynthesis: 4, 22
- S-adenosyl-L-methionine cycle II: 4, 2
- pyruvate fermentation to acetate II: 4, 6
- L-carnitine degradation III: 4, 7
- methylgallate degradation: 4, 6
- L-serine degradation: 4, 1
- 2-aminoethylphosphonate degradation I: 4, 4
- L-threonine degradation IV: 4, 2
- 2-deoxy-D-ribose degradation I: 4, 5
- L-lysine fermentation to acetate and butanoate: 4, 4
- lactate fermentation to acetate, CO2 and hydrogen (Desulfovibrionales): 4, 2
- cis-genanyl-CoA degradation: 4, 1
- L-aspartate degradation II (aerobic): 4, 8
- L-aspartate degradation III (anaerobic): 4, 8
- L-asparagine degradation I: 4, 4
- L-glutamine degradation I: 4, 4
- D-glucarate degradation II: 4, 5
- mycolyl-arabinogalactan-peptidoglycan complex biosynthesis: 4, 2
- itaconate degradation: 4, 1
- L-homoserine biosynthesis: 4, 4
- dimethyl sulfide biosynthesis from methionine: 4, 16
- PWY-8086-GS: 4, 7
- 4-aminobutanoate degradation III: 4, 1
- N-acetylglucosamine degradation I: 4, 4
- sucrose biosynthesis III: 4, 2
- GDP-L-fucose biosynthesis I (from GDP-D-mannose): 4, 2
- putrescine degradation IV: 4, 4
- CDP-4-dehydro-3,6-dideoxy-D-glucose biosynthesis: 4, 4
- 5-aminoimidazole ribonucleotide biosynthesis II: 4, 3
- pyrimidine ribonucleosides salvage III: 4, 4
- IMPSYN-HIGH-HCO3: 4, 5
- mono-trans, poly-cis decaprenyl phosphate biosynthesis: 4, 2
- bisabolene biosynthesis (engineered): 4, 1
- 4-hydroxymandelate degradation: 4, 1
- D-arabinose degradation I: 4, 5
- maltose degradation: 4, 1
- tetrahydrofolate biosynthesis II: 4, 1
- pyruvate fermentation to butanoate: 4, 2
- D-galactarate degradation I: 4, 5
- L-arabinose degradation I: 4, 3
- FUCDEGRA-NP: 4, 4
- L-lactaldehyde degradation (anaerobic): 4, 4
- L-lyxose degradation: 4, 6
- L-arginine degradation VIII (arginine oxidase pathway): 4, 2
- dTDP-N-acetylthomosamine biosynthesis: 4, 5
- kojibiose degradation: 4, 1
- 4-nitrophenol degradation I: 4, 1
- 4-sulfocatechol degradation: 4, 3
- 4-hydroxyacetophenone degradation: 4, 1
- coenzyme A biosynthesis I (prokaryotic): 4, 2
- L-ascorbate degradation I (bacterial, anaerobic): 4, 4
- bile acids deconjugation: 4, 1
- pyruvate fermentation to acetoin III: 3, 4
- oleandomycin activation/inactivation: 3, 40
- UTP and CTP dephosphorylation II: 3, 22
- UTP and CTP dephosphorylation I: 3, 22
- ATP biosynthesis: 3, 21
- carbon tetrachloride degradation II: 3, 4
- polyphosphate metabolism: 3, 1
- NAD salvage pathway II (PNC IV cycle): 3, 2
- lactate biosynthesis (archaea): 3, 4
- reductive monocarboxylic acid cycle: 3, 3
- acetate and ATP formation from acetyl-CoA I: 3, 2
- tetracenomycin C biosynthesis: 3, 4
- curacin A biosynthesis: 3, 4
- PWY-8328: 3, 0
- acetate conversion to acetyl-CoA: 3, 0
- L-glutamate degradation V (via hydroxyglutarate): 3, 6
- L-glutamate degradation XI (reductive Stickland reaction): 3, 6
- L-glutamine biosynthesis I: 3, 4
- D-galactarate degradation II: 3, 6
- UDP-alpha-D-galactose biosynthesis: 3, 1
- glycine degradation (Stickland reaction): 3, 5
- citrate degradation: 3, 4
- L-threonine degradation II: 3, 6
- 2-methylcitrate cycle II: 3, 2
- 2-methylcitrate cycle I: 3, 2
- ectoine biosynthesis: 3, 4
- norspermidine biosynthesis: 3, 4
- dipicolinate biosynthesis: 3, 4
- L-homocysteine biosynthesis: 3, 3
- S-methyl-5-thio-alpha-D-ribose 1-phosphate degradation II: 3, 3
- S-methyl-5-thio-alpha-D-ribose 1-phosphate degradation III: 3, 3
- 1,2-dichloroethane degradation: 3, 3
- D-xylose degradation IV: 3, 11
- sucrose degradation VII (sucrose 3-dehydrogenase): 3, 1
- sucrose degradation I (sucrose phosphotransferase): 3, 1
- CMP-legionaminate biosynthesis I: 3, 2
- beta-(1,4)-mannan degradation: 3, 3
- beta-1,4-D-mannosyl-N-acetyl-D-glucosamine degradation: 3, 3
- PWY3O-1743: 3, 2
- 2-amino-3-hydroxycyclopent-2-enone biosynthesis: 3, 0
- putrescine degradation V: 3, 3
- 2,4-dinitrotoluene degradation: 3, 1
- formate assimilation into 5,10-methylenetetrahydrofolate: 3, 2
- type IV lipoteichoic acid biosynthesis (S. pneumoniae): 3, 1
- cell-surface glycoconjugate-linked phosphocholine biosynthesis: 3, 1